Phenylalanine metabolism in Eubacterium saphenum ATCC 49989
Subsystem of AGORA 1.03 Eubacterium saphenum ATCC 49989, a genome-scale metabolic model of Eubacterium saphenum ATCC 49989. It holds 10 reactions and 10 genes.

- D-Erythrose 4-phosphate + H2O + Phosphoenolpyruvate -> 2-Dehydro-3-deoxy-D-arabino-heptonate 7-phosphate + phosphate in the cytosol. 3-deoxy-D-arabino-heptulosonate 7-phosphate synthetase (EC 2.5.1.54), encoded by unknown gene and g.2572.peg.826 and unknown gene.
- 2-Dehydro-3-deoxy-D-arabino-heptonate 7-phosphate -> 3-Dehydroquinate + phosphate in the cytosol. 3-dehydroquinate synthase (EC 4.2.3.4), encoded by g.2572.peg.201.
- 3-Dehydroquinate -> 3-Dehydroshikimate + H2O in the cytosol. 3-dehydroquinate dehydratase, irreversible (EC 4.2.1.10), encoded by g.2572.peg.365.
- 3-Dehydroshikimate + H+ + NADPH <-> NADP+ + Shikimate in the cytosol. shikimate dehydrogenase (EC 1.1.1.25, 1.1.1.282), encoded by g.2572.peg.662.
- ATP + Shikimate -> ADP + H+ + Shikimate 5-phosphate in the cytosol. shikimate kinase (EC 2.7.1.71), encoded by 592031.3.peg.734.
- Phosphoenolpyruvate + Shikimate 5-phosphate <-> 5-O-(1-Carboxyvinyl)-3-phosphoshikimate + phosphate in the cytosol. 3-phosphoshikimate 1-carboxyvinyltransferase (EC 2.5.1.19), encoded by 592031.3.peg.736.
- 5-O-(1-Carboxyvinyl)-3-phosphoshikimate -> chorismate + phosphate in the cytosol. chorismate synthase (EC 4.2.3.5), encoded by 592031.3.peg.735.
- chorismate -> Prephenate in the cytosol. chorismate mutase (EC 5.4.99.5), encoded by 592031.3.peg.734.
- L-Arogenate + Oxaloacetate <-> L-aspartate(1-) + Prephenate in the cytosol. L-arogenate:2-oxoglutarate aminotransferase, encoded by 592031.3.peg.252 or 592031.3.peg.560 or 592031.3.peg.655.
- 2-Oxoglutarate + L-phenylalanine <-> L-glutamate(1-) + keto-phenylpyruvate in the cytosol. Phenylalanine Transaminase (EC 2.6.1.1, 2.6.1.5, 2.6.1.57), encoded by 592031.3.peg.560.